# Biosynthesis of nucleotide sugars - Granulicella sp. WH15
KEGG pathway grw01250
Organism: Granulicella sp. WH15 (Prokaryotes > Bacteria > Acidobacteriota > Granulicella)
Genes are placed on KEGG's reference pathway by orthology. The organism may not use every step.
Class: Pathway map

[UDP-MurNAc biosynthesis, Fru-6P => UDP-MurNAc (module M00995, complete in this genome)]
1. D-Fructose 6-phosphate => D-Glucosamine 6-phosphate. L-Glutamine + D-Fructose 6-phosphate <=> L-Glutamate + D-Glucosamine 6-phosphate (R00768, EC 2.6.1.16). Catalysed by glutamine---fructose-6-phosphate transaminase (isomerizing): glmS (FTO74_01885), FTO74_08770.
2. D-Glucosamine 6-phosphate => alpha-D-Glucosamine 1-phosphate. alpha-D-Glucosamine 1-phosphate <=> D-Glucosamine 6-phosphate (R02060, EC 5.4.2.10). Catalysed by phosphoglucosamine mutase: glmM (FTO74_18105).
3. alpha-D-Glucosamine 1-phosphate => N-Acetyl-alpha-D-glucosamine 1-phosphate. Acetyl-CoA + alpha-D-Glucosamine 1-phosphate <=> CoA + N-Acetyl-alpha-D-glucosamine 1-phosphate (R05332, EC 2.3.1.157). Catalysed by bifunctional UDP-N-acetylglucosamine pyrophosphorylase / glucosamine-1-phosphate N-acetyltransferase: glmU (FTO74_07655).
4. N-Acetyl-alpha-D-glucosamine 1-phosphate => UDP-N-acetyl-alpha-D-glucosamine. UTP + N-Acetyl-alpha-D-glucosamine 1-phosphate <=> Diphosphate + UDP-N-acetyl-alpha-D-glucosamine (R00416, EC 2.7.7.23). Catalysed by bifunctional UDP-N-acetylglucosamine pyrophosphorylase / glucosamine-1-phosphate N-acetyltransferase: glmU.
5. UDP-N-acetyl-alpha-D-glucosamine => UDP-N-acetyl-3-(1-carboxyvinyl)-D-glucosamine. Phosphoenolpyruvate + UDP-N-acetyl-alpha-D-glucosamine <=> UDP-N-acetyl-3-(1-carboxyvinyl)-D-glucosamine + Orthophosphate (R00660, EC 2.5.1.7). Catalysed by UDP-N-acetylglucosamine 1-carboxyvinyltransferase: murA (FTO74_16645).
6. UDP-N-acetyl-3-(1-carboxyvinyl)-D-glucosamine => UDP-N-acetylmuramate. UDP-N-acetylmuramate + NAD+ <=> UDP-N-acetyl-3-(1-carboxyvinyl)-D-glucosamine + NADH + H+ (R03191, EC 1.3.1.98). Catalysed by UDP-N-acetylmuramate dehydrogenase: FTO74_11990. Alternatively: UDP-N-acetylmuramate + NADP+ <=> UDP-N-acetyl-3-(1-carboxyvinyl)-D-glucosamine + NADPH + H+ (R03192, EC 1.3.1.98). Catalysed by UDP-N-acetylmuramate dehydrogenase: FTO74_11990.

[ADP-LDmanHep biosynthesis, sedoheptulose-7P => ADP-LDmanHep (module M00064, complete in this genome)]
1. Sedoheptulose 7-phosphate <=> D-glycero-beta-D-manno-Heptose 7-phosphate (R05645, EC 5.3.1.28). Catalysed by D-sedoheptulose 7-phosphate isomerase: FTO74_05105.
2. D-glycero-beta-D-manno-Heptose 7-phosphate => D-glycero-beta-D-manno-Heptose 1,7-bisphosphate. ATP + D-glycero-beta-D-manno-Heptose 7-phosphate <=> ADP + D-glycero-beta-D-manno-Heptose 1,7-bisphosphate (R05646, EC 2.7.1.167). Catalysed by D-beta-D-heptose 7-phosphate kinase / D-beta-D-heptose 1-phosphate adenosyltransferase: rfaE1 (FTO74_05050).
3. D-glycero-beta-D-manno-Heptose 1,7-bisphosphate => D-glycero-beta-D-manno-Heptose 1-phosphate. D-glycero-beta-D-manno-Heptose 1,7-bisphosphate + H2O <=> D-glycero-beta-D-manno-Heptose 1-phosphate + Orthophosphate (R05647, EC 3.1.3.82). Catalysed by D-glycero-D-manno-heptose 1,7-bisphosphate phosphatase: FTO74_01040.
4. D-glycero-beta-D-manno-Heptose 1-phosphate => ADP-D-glycero-beta-D-manno-heptose. ATP + D-glycero-beta-D-manno-Heptose 1-phosphate <=> Diphosphate + ADP-D-glycero-beta-D-manno-heptose (R05644, EC 2.7.7.70). Catalysed by D-beta-D-heptose 7-phosphate kinase / D-beta-D-heptose 1-phosphate adenosyltransferase: rfaE1.
5. ADP-D-glycero-beta-D-manno-heptose <=> ADP-L-glycero-beta-D-manno-heptose (R05176, EC 5.1.3.20). Catalysed by ADP-L-glycero-D-manno-heptose 6-epimerase: rfaD (FTO74_05055).

[CMP-KDO biosynthesis, ribulose-5P => CMP-KDO (module M00063, complete in this genome)]
1. D-Ribulose 5-phosphate => D-Arabinose 5-phosphate. D-Arabinose 5-phosphate <=> D-Ribulose 5-phosphate (R01530, EC 5.3.1.13). Catalysed by arabinose-5-phosphate isomerase: FTO74_15410.
2. D-Arabinose 5-phosphate => 3-Deoxy-D-manno-octulosonate 8-phosphate. 3-Deoxy-D-manno-octulosonate 8-phosphate + Orthophosphate <=> Phosphoenolpyruvate + D-Arabinose 5-phosphate + H2O (R03254, EC 2.5.1.55). Catalysed by 2-dehydro-3-deoxyphosphooctonate aldolase (KDO 8-P synthase): FTO74_02035.
3. 3-Deoxy-D-manno-octulosonate 8-phosphate => 3-Deoxy-D-manno-octulosonate. 3-Deoxy-D-manno-octulosonate 8-phosphate + H2O <=> 3-Deoxy-D-manno-octulosonate + Orthophosphate (R03350, EC 3.1.3.45). Catalysed by 3-deoxy-D-manno-octulosonate 8-phosphate phosphatase (KDO 8-P phosphatase): FTO74_14850.
4. 3-Deoxy-D-manno-octulosonate => CMP-3-deoxy-D-manno-octulosonate. CTP + 3-Deoxy-D-manno-octulosonate <=> Diphosphate + CMP-3-deoxy-D-manno-octulosonate (R03351, EC 2.7.7.38). Catalysed by 3-deoxy-manno-octulosonate cytidylyltransferase (CMP-KDO synthetase): kdsB (FTO74_17875).

[dTDP-L-Rha biosynthesis, Glc-1P => dTDP-L-Rha (module M00793, complete in this genome)]
1. D-Glucose 1-phosphate => dTDP-glucose. dTTP + D-Glucose 1-phosphate <=> Diphosphate + dTDP-glucose (R02328, EC 2.7.7.24). Catalysed by glucose-1-phosphate thymidylyltransferase: rfbA (FTO74_01030).
2. dTDP-glucose => dTDP-4-oxo-6-deoxy-D-glucose. dTDP-glucose <=> dTDP-4-oxo-6-deoxy-D-glucose + H2O (R06513, EC 4.2.1.46). Catalysed by dTDP-glucose 4,6-dehydratase: rfbB (FTO74_01025), FTO74_06825.
3. dTDP-4-oxo-6-deoxy-D-glucose <=> dTDP-4-dehydro-beta-L-rhamnose (R06514, EC 5.1.3.13). Catalysed by dTDP-4-dehydrorhamnose 3,5-epimerase: rfbC (FTO74_01045).
4. dTDP-4-dehydro-beta-L-rhamnose => dTDP-L-rhamnose. dTDP-L-rhamnose + NADP+ <=> dTDP-4-dehydro-beta-L-rhamnose + NADPH + H+ (R02777, EC 1.1.1.133). Catalysed by dTDP-4-dehydrorhamnose reductase: rfbD (FTO74_01035).

[UDP-Glc biosynthesis, Glc => UDP-Glc (module M00549, complete in this genome)]
1. alpha-D-Glucose => alpha-D-Glucose 6-phosphate. ATP + alpha-D-Glucose <=> ADP + alpha-D-Glucose 6-phosphate (R01786, EC 2.7.1.2). Catalysed by glucokinase: FTO74_03100, glk (FTO74_18190).
2. alpha-D-Glucose 6-phosphate => D-Glucose 1-phosphate. D-Glucose 1-phosphate <=> alpha-D-Glucose 6-phosphate (R00959, EC 5.4.2.2). Catalysed by phosphoglucomutase: FTO74_15550.
3. D-Glucose 1-phosphate => UDP-glucose. UTP + D-Glucose 1-phosphate <=> Diphosphate + UDP-glucose (R00289, EC 2.7.7.9). Catalysed by UTP--glucose-1-phosphate uridylyltransferase: galU (FTO74_03465).

[UDP-Gal biosynthesis, Gal => UDP-Gal (module M00554, complete in this genome)]
1. alpha-D-Galactose => alpha-D-Galactose 1-phosphate. ATP + alpha-D-Galactose <=> ADP + alpha-D-Galactose 1-phosphate (R01092, EC 2.7.1.6). Catalysed by galactokinase: FTO74_05565, galK (FTO74_09640), galK (FTO74_17410).
2. alpha-D-Galactose 1-phosphate => UDP-alpha-D-galactose. UDP-glucose + alpha-D-Galactose 1-phosphate <=> D-Glucose 1-phosphate + UDP-alpha-D-galactose (R00955, EC 2.7.7.12). Catalysed by UDPglucose--hexose-1-phosphate uridylyltransferase: FTO74_09635, FTO74_17415.

[GDP-L-Fuc biosynthesis, GDP-Man => GDP-L-Fuc (module M01016, complete in this genome)]
1. GDP-mannose => GDP-4-dehydro-6-deoxy-D-mannose. GDP-mannose <=> GDP-4-dehydro-6-deoxy-D-mannose + H2O (R00888, EC 4.2.1.47). Catalysed by GDPmannose 4,6-dehydratase: gmd (FTO74_11925).
2. GDP-4-dehydro-6-deoxy-D-mannose => GDP-L-fucose. GDP-L-fucose + NADP+ <=> GDP-4-dehydro-6-deoxy-D-mannose + NADPH + H+ (R05692, EC 1.1.1.271). Catalysed by GDP-L-fucose synthase: FTO74_11920.

[GDP-D-Rha4N biosynthesis, Fru-6P => GDP-D-Rha4N (module M01006, partly present)]
1. D-Fructose 6-phosphate <=> D-Mannose 6-phosphate. D-Mannose 6-phosphate <=> D-Fructose 6-phosphate (R00772, EC 5.3.1.8). Catalysed by mannose-6-phosphate isomerase: FTO74_12195.
2. D-Mannose 6-phosphate => D-Mannose 1-phosphate. Reaction R01818. No gene is listed for this step.
3. D-Mannose 1-phosphate => GDP-mannose. GTP + D-Mannose 1-phosphate <=> Diphosphate + GDP-mannose (R00885, EC 2.7.7.13). Catalysed by mannose-1-phosphate guanylyltransferase: FTO74_17895.
4. GDP-mannose => GDP-4-dehydro-6-deoxy-D-mannose. Reaction R00888 (gmd), as in step 1 of module M01016.
5. GDP-4-dehydro-6-deoxy-D-mannose => GDP-4-amino-4,6-dideoxy-alpha-D-mannose. Reaction R10460. No gene is listed for this step.

[GDP-DDmanHep biosynthesis, sedoheptulose-7P => GDP-DDmanHep (module M01028, partly present)]
1. Sedoheptulose 7-phosphate <=> D-glycero-alpha-D-manno-Heptose 7-phosphate (R09769, EC 5.3.1.28). Catalysed by D-sedoheptulose 7-phosphate isomerase: FTO74_05105.
2. D-glycero-alpha-D-manno-Heptose 7-phosphate => D-glycero-alpha-D-manno-Heptose 1,7-bisphosphate. Reaction R09770. No gene is listed for this step.
3. D-glycero-alpha-D-manno-Heptose 1,7-bisphosphate => D-glycero-alpha-D-manno-Heptose 1-phosphate. D-glycero-alpha-D-manno-Heptose 1,7-bisphosphate + H2O <=> D-glycero-alpha-D-manno-Heptose 1-phosphate + Orthophosphate (R09771, EC 3.1.3.83). Catalysed by D-glycero-D-manno-heptose 1,7-bisphosphate phosphatase: FTO74_01040.
4. D-glycero-alpha-D-manno-Heptose 1-phosphate => GDP-D-glycero-alpha-D-manno-heptose. Reaction R09772. No gene is listed for this step.

[Further reactions]
UDP-N-acetyl-alpha-D-glucosamine => UDP-N-acetyl-2-amino-2-deoxy-D-glucuronate. UDP-N-acetyl-alpha-D-glucosamine + 2 NAD+ + H2O <=> UDP-N-acetyl-2-amino-2-deoxy-D-glucuronate + 2 NADH + 2 H+ (R00421, EC 1.1.1.136). Catalysed by UDP-N-acetyl-D-glucosamine dehydrogenase: FTO74_00365.
1,6-Anhydro-N-acetyl-beta-muramate => N-Acetylmuramic acid 6-phosphate. ATP + 1,6-Anhydro-N-acetyl-beta-muramate + H2O <=> ADP + N-Acetylmuramic acid 6-phosphate (R12755, EC 2.7.1.170). Catalysed by anhydro-N-acetylmuramic acid kinase: FTO74_09430.
UDP-glucose => UDP-glucuronate. UDP-glucose + H2O + 2 NAD+ <=> UDP-glucuronate + 2 NADH + 2 H+ (R00286, EC 1.1.1.22). Catalysed by UDPglucose 6-dehydrogenase: FTO74_06820.
UDP-glucose <=> UDP-alpha-D-galactose (R00291, EC 5.1.3.2). Catalysed by UDP-glucose 4-epimerase: galE (FTO74_02350).
D-Glucose 1-phosphate => ADP-glucose. ATP + D-Glucose 1-phosphate <=> Diphosphate + ADP-glucose (R00948, EC 2.7.7.27). Catalysed by glucose-1-phosphate adenylyltransferase: glgC (FTO74_12995).
GDP-mannose <=> GDP-L-galactose (R00889, EC 5.1.3.18). Catalysed by GDP-D-mannose 3', 5'-epimerase: FTO74_17745.
GDP-mannose <=> GDP-L-gulose (R07672, EC 5.1.3.18). Catalysed by GDP-D-mannose 3', 5'-epimerase: FTO74_17745.
dTDP-6-deoxy-beta-L-talose <=> dTDP-L-rhamnose (R10279, EC 5.1.3.25). Catalysed by dTDP-L-rhamnose 4-epimerase: FTO74_13835.
alpha-D-Glucose 6-phosphate <=> D-Fructose 6-phosphate (R13199, EC 5.3.1.9). Catalysed by glucose-6-phosphate isomerase: FTO74_12185.
D-Fructose => D-Fructose 6-phosphate. ATP + D-Fructose <=> ADP + D-Fructose 6-phosphate (R00760, EC 2.7.1.4). Catalysed by fructokinase: FTO74_17405.

[Modules complete in this genome]
CMP-KDO biosynthesis, ribulose-5P => CMP-KDO (M00063)
ADP-LDmanHep biosynthesis, sedoheptulose-7P => ADP-LDmanHep (M00064)
UDP-Glc biosynthesis, Glc => UDP-Glc (M00549)
UDP-Gal biosynthesis, Gal => UDP-Gal (M00554)
dTDP-L-Rha biosynthesis, Glc-1P => dTDP-L-Rha (M00793)
UDP-GlcNAc biosynthesis, prokaryotes, Fru-6P => UDP-GlcNAc (M00909)
UDP-MurNAc biosynthesis, Fru-6P => UDP-MurNAc (M00995)
GDP-L-Fuc biosynthesis, GDP-Man => GDP-L-Fuc (M01016)
